One subsystem of Path2Models BMID000000140621, a genome-scale metabolic model of Azorhizobium caulinodans (strain ATCC 43989 / DSM 5975 / ORS 571): 39 reactions and 49 genes.
The model assigns no subsystems; reactions are grouped by the KEGG pathway of their KEGG reaction, so a group may be only a fragment of its pathway. Arrows are two-way because the pipeline did not curate directions.

1. ATP:L-aspartate 4-phosphotransferase, EC 2.7.2.4
   ATP + L-aspartate(1-) <=> 4-phosphonato-L-aspartic acid(2-) + ADP  (intracellular)
   Genes: AZC_4490 or MetaCyc_GJF3_3058_MONOMER or MetaCyc_GJF3_3059_MONOMER or MetaCyc_GJF3_4555_MONOMER
   KEGG R00480

2. L-Aspartate-4-semialdehyde:NADP+ oxidoreductase (phosphorylating), EC 1.2.1.11
   H(+) + 4-phosphonato-L-aspartic acid(2-) + NADPH <=> L-aspartate 4-semialdehyde + NADP(+) + phosphate  (intracellular)
   Genes: AZC_3731 or MetaCyc_GJF3_3775_MONOMER
   KEGG R02291

3. L-Homoserine:NAD+ oxidoreductase, EC 1.1.1.3
   H(+) + NADH(2-) + L-aspartate 4-semialdehyde <=> L-homoserine zwitterion + NAD(+)  (intracellular)
   Genes: AZC_1848
   KEGG R01773

4. L-homoserine:NADP+ oxidoreductase, EC 1.1.1.3
   H(+) + L-aspartate 4-semialdehyde + NADPH <=> L-homoserine zwitterion + NADP(+)  (intracellular)
   Genes: AZC_1848 or MetaCyc_GJF3_1872_MONOMER or MetaCyc_GJF3_1919_MONOMER
   KEGG R01775

5. Acetyl-CoA:L-homoserine O-acetyltransferase, EC 2.3.1.31
   CoA + O-acetyl-L-homoserine zwitterion <=> acetyl-CoA(4-) + L-homoserine zwitterion  (intracellular)
   Genes: AZC_0229 or AZC_2330 or AZC_3028 or MetaCyc_GJF3_231_MONOMER or MetaCyc_GJF3_2359_MONOMER
   KEGG R01776

6. acetyl-CoA:L-serine O-acetyltransferase, EC 2.3.1.30
   CoA + O-acetyl-L-serine zwitterion <=> acetyl-CoA(4-) + L-serine  (intracellular)
   Genes: AZC_3388 or AZC_3460 or MetaCyc_GJF3_3426_MONOMER or MetaCyc_GJF3_3498_MONOMER
   KEGG R00586

7. L-Serine hydro-lyase, EC 4.3.1.17
   2-aminoacrylic acid + H2O <=> L-serine  (intracellular)
   Genes: AZC_3050 or AZC_3876
   KEGG R00590

8. L-serine hydro-lyase (adding homocysteine; L-cystathionine-forming), EC 4.2.1.22
   H2O + L-cystathionine dizwitterion <=> homocysteine zwitterion + L-serine  (intracellular)
   Genes: MetaCyc_GJF3_27_MONOMER or MetaCyc_GJF3_718_MONOMER or MetaCyc_GJF3_2859_MONOMER
   KEGG R01290

9. O4-succinyl-L-homoserine:hydrogen sulfide S-(3-amino-3-carboxypropyl)transferase, EC 2.5.1.-, 2.5.1.48, 4.2.99.9
   O-succinyl-L-homoserinate(1-) + hydrogen sulfide <=> homocysteine zwitterion + succinate(2-)  (intracellular)
   Genes: AZC_4021 or MetaCyc_GJF3_4068_MONOMER
   KEGG R01288

10. 5-Methyltetrahydrofolate:L-homocysteine S-methyltransferase, EC 2.1.1.13, 2.1.1.14
   L-methionine zwitterion + (6S)-5,6,7,8-tetrahydrofolate <=> homocysteine zwitterion + 5-methyltetrahydrofolate(2-)  (intracellular)
   Genes: AZC_4341 or MetaCyc_GJF3_4397_MONOMER
   KEGG R00946

11. L-cystathionine L-homocysteine-lyase (deaminating; pyruvate-forming), EC 4.4.1.8
   H2O + L-cystathionine dizwitterion <=> homocysteine zwitterion + NH4(+) + pyruvate  (intracellular)
   Genes: AZC_1584 or MetaCyc_GJF3_1603_MONOMER
   KEGG R01286

12. S-Adenosyl-L-homocysteine hydrolase, EC 3.3.1.1
   S-adenosyl-L-homocysteine + H2O <=> homocysteine zwitterion + adenosine  (intracellular)
   Genes: AZC_4042 or MetaCyc_GJF3_4089_MONOMER
   KEGG R00192

13. O-acetyl-L-homoserine:hydrogen sulfide S-(3-amino-3-carboxypropyl)transferase, EC 2.5.1.49, 4.2.99.10, 4.2.99.8
   O-acetyl-L-homoserine zwitterion + hydrogen sulfide <=> homocysteine zwitterion + acetate  (intracellular)
   Genes: AZC_2180 or MetaCyc_GJF3_2207_MONOMER
   KEGG R01287

14. O3-acetyl-L-serine:hydrogen-sulfide 2-amino-2-carboxyethyltransferase, EC 2.5.1.47, 2.5.1.49, 2.5.1.65, 4.2.99.8
   acetate + L-cysteine zwitterion <=> O-acetyl-L-serine zwitterion + hydrogen sulfide  (intracellular)
   Genes: AZC_0027 or AZC_0709 or AZC_2825 or MetaCyc_GJF3_27_MONOMER or MetaCyc_GJF3_718_MONOMER or MetaCyc_GJF3_2859_MONOMER
   KEGG R00897

15. O3-Acetyl-L-serine acetate-lyase (adding hydrogen sulfide), EC 2.5.1.47, 2.5.1.48
   H(+) + S-sulfo-L-cysteine + acetate <=> trioxidosulfanidosulfate(1-) + O-acetyl-L-serine zwitterion  (intracellular)
   Genes: MetaCyc_GJF3_27_MONOMER or MetaCyc_GJF3_718_MONOMER or MetaCyc_GJF3_2859_MONOMER
   KEGG R03132

16. 3-Mercaptopyruvate:cyanide sulfurtransferase, EC 2.8.1.2
   pyruvate + trioxidosulfanidosulfate(1-) <=> 3-mercaptopyruvate + HSO(3)(-)  (intracellular)
   Genes: AZC_2826
   KEGG R03105

17. L-cysteine:2-oxoglutarate aminotransferase, EC 2.6.1.1
   2-oxoglutarate + L-cysteine zwitterion <=> 3-mercaptopyruvate + glutamate(1-)  (intracellular)
   Genes: AZC_3132
   KEGG R00896

18. L-Cysteine:2-oxoglutarate aminotransferase, EC 2.6.1.1, 2.6.1.3
   2-oxoglutarate + L-cysteine zwitterion <=> 3-mercaptopyruvate + L-glutamate  (intracellular)
   Genes: AZC_3132
   KEGG R00895

19. L-cysteate:2-oxoglutarate aminotransferase, EC 2.6.1.1
   2-oxoglutarate + L-cysteate(1-) <=> 3-sulfonatopyruvate(2-) + L-glutamate  (intracellular)
   Genes: AZC_3132 or MetaCyc_GJF3_97_MONOMER or MetaCyc_GJF3_561_MONOMER or MetaCyc_GJF3_2472_MONOMER or MetaCyc_GJF3_4752_MONOMER
   KEGG R02433

20. (R)-2-hydroxyacid:NADP+ oxidoreductase, EC 1.1.1.-, 1.1.1.272, 1.1.1.338
   H(+) + 3-sulfonatopyruvate(2-) + NADPH <=> NADP(+) + (R)-3-sulfolactate  (intracellular)
   Genes: AZC_1795
   KEGG R07137

21. 3-sulfino-L-alanine:2-oxoglutarate aminotransferase, EC 2.6.1.-, 2.6.1.1
   2-oxoglutarate + 3-sulfino-L-alanine <=> 3-sulfinyl-pyruvate + L-glutamate  (intracellular)
   Genes: AZC_3132
   KEGG R02619

22. O-acetyl-L-homoserine acetate-lyase (L-homocysteine forming), EC 2.5.1.49
   H(+) + thioredoxin + trioxidosulfanidosulfate(1-) + O-acetyl-L-homoserine zwitterion <=> homocysteine zwitterion + thioredoxin disulfide + acetate + HSO(3)(-)  (intracellular)
   Genes: AZC_2180
   KEGG R02026

23. S-Adenosyl-L-methionine:L-homocysteine S-methyltransferase, EC 2.1.1.-, 2.1.1.10
   H(+) + S-adenosyl-L-homocysteine + L-methionine zwitterion <=> homocysteine zwitterion + S-adenosyl-L-methionine  (intracellular)
   Genes: AZC_4341
   KEGG R00650

24. ATP:L-methionine S-adenosyltransferase, EC 2.5.1.6
   H2O + ATP + L-methionine zwitterion <=> diphosphate(3-) + S-adenosyl-L-methionine + phosphate  (intracellular)
   Genes: AZC_0014 or MetaCyc_GJF3_14_MONOMER
   KEGG R00177

25. S-Adenosyl-L-methionine:DNA (cytosine-5-)-methyltransferase, EC 2.1.1.37
   H(+) + a DNA 5-methylcytosine + S-adenosyl-L-homocysteine <=> DNA-Cytosines + S-adenosyl-L-methionine  (intracellular)
   Genes: MetaCyc_GJF3_3295_MONOMER
   KEGG R04858

26. S-adenosyl-L-methionine carboxy-lyase [(5-deoxy-5-adenosyl)(3-aminopropyl)methylsulfonium-forming], EC 4.1.1.50
   H(+) + S-adenosyl-L-methionine <=> CO(2) + S-adenosylmethioninaminium  (intracellular)
   KEGG R00178

27. S-adenosylmethioninamine:putrescine 3-aminopropyltransferase, EC 2.5.1.16
   H(+) + spermidine(3+) + 5'-S-methyl-5'-thioadenosine <=> putrescine + S-adenosylmethioninaminium  (intracellular)
   Genes: MetaCyc_GJF3_2512_MONOMER
   KEGG R01920

28. S-adenosylmethioninamine:spermidine 3-aminopropyltransferase, EC 2.5.1.16, 2.5.1.22
   H(+) + 5'-S-methyl-5'-thioadenosine + spermine(4+) <=> spermidine(3+) + S-adenosylmethioninaminium  (intracellular)
   Genes: MetaCyc_GJF3_2512_MONOMER
   KEGG R02869

29. Trimethylaminoacetate:L-homosysteine S-methyltransferase, EC 2.1.1.5
   homocysteine zwitterion + betaine <=> N,N-dimethylglycine zwitterion + L-methionine zwitterion  (intracellular)
   Genes: AZC_4341
   KEGG R02821

30. 5-Methyltetrahydropteroyltri-L-glutamate:L-homocysteine S-methyltransferase, EC 2.1.1.14
   homocysteine zwitterion + 5-methyltetrahydropteroyltri-L-glutamate(4-) <=> tetrahydropteroyltri-L-glutamate(4-) + L-methionine zwitterion  (intracellular)
   Genes: AZC_4341
   KEGG R04405

31. S-(5-deoxy-D-ribos-5-yl)-L-homocysteine homocysteine-lyase [(4S)-4,5-dihydroxypentan-2,3-dione-forming], EC 4.4.1.21
   homocysteine zwitterion + (S)-4,5-dihydroxypentane-2,3-dione <=> S-(5-deoxy-D-ribos-5-yl)-L-homocysteine zwitterion  (intracellular)
   KEGG R01291

32. S-Adenosyl-L-homocysteine homocysteinylribohydrolase, EC 3.2.2.9
   adenine + S-(5-deoxy-D-ribos-5-yl)-L-homocysteine zwitterion <=> S-adenosyl-L-homocysteine + H2O  (intracellular)
   Genes: AZC_3701 or MetaCyc_GJF3_3743_MONOMER
   KEGG R00194

33. L-Cysteine hydrogen-sulfide-lyase (deaminating; pyruvate-forming), EC 4.1.99.1, 4.4.1.1, 4.4.1.8
   H2O + L-cysteine zwitterion <=> H(+) + NH4(+) + pyruvate + hydrogen sulfide  (intracellular)
   Genes: AZC_1584
   KEGG R00782

34. L-Cystine L-Cysteine-lyase (deaminating), EC 4.4.1.1, 4.4.1.8
   H2O + L-cystine zwitterion <=> NH4(+) + pyruvate + 3-disulfanyl-L-alanine zwitterion  (intracellular)
   Genes: AZC_1584
   KEGG R02408

35. L-cystathionine cysteine-lyase (deaminating; 2-oxobutanoate-forming), EC 4.4.1.1
   H2O + L-cystathionine dizwitterion <=> NH4(+) + 2-oxobutanoate + L-cysteine zwitterion  (intracellular)
   Genes: MetaCyc_GJF3_718_MONOMER
   KEGG R01001

36. O-Succinyl-L-homoserine succinate-lyase (adding cysteine), EC 2.5.1.48, 4.2.99.9
   H(+) + succinate(2-) + L-cystathionine dizwitterion <=> L-cysteine zwitterion + O-succinyl-L-homoserinate(1-)  (intracellular)
   Genes: MetaCyc_GJF3_1603_MONOMER
   KEGG R03260

37. Methylthioadenosine methylthioribohydrolase, EC 3.2.2.16, 3.2.2.9
   adenine + 5-S-methyl-5-thio-alpha-D-ribofuranose <=> 5'-S-methyl-5'-thioadenosine + H2O  (intracellular)
   Genes: AZC_3701 or MetaCyc_GJF3_3743_MONOMER
   KEGG R01401

38. S-methyl-5'-thioadenosine:phosphate S-methyl-5-thio-alpha-D-ribosyl-transferase, EC 2.4.2.28
   adenine + S-methyl-5-thio-alpha-D-ribose 1-phosphate(2-) <=> 5'-S-methyl-5'-thioadenosine + phosphate  (intracellular)
   Genes: MetaCyc_GJF3_3743_MONOMER
   KEGG R01402

39. 5-Methylthio-5-deoxy-D-ribose-1-phosphate ketol-isomerase, EC 5.3.1.23
   S-methyl-5-thio-alpha-D-ribose 1-phosphate(2-) <=> S-methyl-5-thio-D-ribulose 1-phosphate(2-)  (intracellular)
   KEGG R04420

Subsystem: Cysteine and methionine metabolism